Biosynthesis of cofactors - Tepidiforma bonchosmolovskayae
KEGG pathway tbh01240
Organism: Tepidiforma bonchosmolovskayae (Prokaryotes > Bacteria > Chloroflexota > Tepidiforma)
Projected from a reference pathway through KEGG orthologs, so not all of it need apply to this organism.
Class: Pathway map

[Riboflavin biosynthesis, plants and bacteria, GTP => riboflavin/FMN/FAD (module M00125, complete in this genome)]
(1) GTP => 2,5-Diamino-6-(5-phospho-D-ribosylamino)pyrimidin-4(3H)-one. GTP + 4 H2O <=> Formate + 2,5-Diamino-6-(5-phospho-D-ribosylamino)pyrimidin-4(3H)-one + 2 Orthophosphate (R00425, EC 3.5.4.25). Catalysed by 3,4-dihydroxy 2-butanone 4-phosphate synthase / GTP cyclohydrolase II: Tbon_10260.
(2) 2,5-Diamino-6-(5-phospho-D-ribosylamino)pyrimidin-4(3H)-one => 5-Amino-6-(5'-phosphoribosylamino)uracil. 2,5-Diamino-6-(5-phospho-D-ribosylamino)pyrimidin-4(3H)-one + H2O <=> 5-Amino-6-(5'-phosphoribosylamino)uracil + Ammonia (R03459, EC 3.5.4.26). Catalysed by diaminohydroxyphosphoribosylaminopyrimidine deaminase / 5-amino-6-(5-phosphoribosylamino)uracil reductase: ribD (Tbon_09725).
(3) 5-Amino-6-(5'-phosphoribosylamino)uracil => 5-Amino-6-(5'-phospho-D-ribitylamino)uracil. 5-Amino-6-(5'-phospho-D-ribitylamino)uracil + NADP+ <=> 5-Amino-6-(5'-phosphoribosylamino)uracil + NADPH + H+ (R03458, EC 1.1.1.193). Catalysed by diaminohydroxyphosphoribosylaminopyrimidine deaminase / 5-amino-6-(5-phosphoribosylamino)uracil reductase: ribD.
(4) 5-Amino-6-(5'-phospho-D-ribitylamino)uracil => 5-Amino-6-(1-D-ribitylamino)uracil. 5-Amino-6-(5'-phospho-D-ribitylamino)uracil + H2O <=> 5-Amino-6-(1-D-ribitylamino)uracil + Orthophosphate (R07280, EC 3.1.3.104). Catalysed by FMN hydrolase / 5-amino-6-(5-phospho-D-ribitylamino)uracil phosphatase: Tbon_07140, Tbon_10860.
(5) New starting compound: D-Ribulose 5-phosphate => L-3,4-Dihydroxybutan-2-one 4-phosphate. D-Ribulose 5-phosphate <=> L-3,4-Dihydroxybutan-2-one 4-phosphate + Formate (R07281, EC 4.1.99.12). Catalysed by 3,4-dihydroxy 2-butanone 4-phosphate synthase / GTP cyclohydrolase II: Tbon_10260.
(6) 5-Amino-6-(1-D-ribitylamino)uracil + L-3,4-Dihydroxybutan-2-one 4-phosphate => 6,7-Dimethyl-8-(D-ribityl)lumazine. 5-Amino-6-(1-D-ribitylamino)uracil + L-3,4-Dihydroxybutan-2-one 4-phosphate <=> 6,7-Dimethyl-8-(D-ribityl)lumazine + 2 H2O + Orthophosphate (R04457, EC 2.5.1.78). Catalysed by 6,7-dimethyl-8-ribityllumazine synthase: Tbon_10255.
(7) 6,7-Dimethyl-8-(D-ribityl)lumazine => Riboflavin. 2 6,7-Dimethyl-8-(D-ribityl)lumazine <=> Riboflavin + 5-Amino-6-(1-D-ribitylamino)uracil (R00066, EC 2.5.1.9). Catalysed by riboflavin synthase: Tbon_10265.
(8) Riboflavin => FMN. ATP + Riboflavin <=> ADP + FMN (R00549, EC 2.7.1.26). Catalysed by riboflavin kinase / FMN adenylyltransferase: ribF (Tbon_01660).
(9) FMN => FAD. ATP + FMN <=> Diphosphate + FAD (R00161, EC 2.7.7.2). Catalysed by riboflavin kinase / FMN adenylyltransferase: ribF.

[Pyrimidine ribonucleotide biosynthesis, UMP => UDP/UTP,CDP/CTP (module M00052, complete in this genome)]
(1) UMP <=> UDP. ATP + UMP <=> ADP + UDP (R00158, EC 2.7.4.22). Catalysed by uridylate kinase: Tbon_12365.
(2) UDP <=> UTP. ATP + UDP <=> ADP + UTP (R00156, EC 2.7.4.6). Catalysed by nucleoside-diphosphate kinase: Tbon_02925.
(3) UTP => CTP. ATP + UTP + Ammonia <=> ADP + Orthophosphate + CTP (R00571, EC 6.3.4.2). Catalysed by CTP synthase: Tbon_07780. Alternatively: ATP + UTP + L-Glutamine + H2O <=> ADP + Orthophosphate + CTP + L-Glutamate (R00573, EC 6.3.4.2). Catalysed by CTP synthase: Tbon_07780.
(4) CTP <=> CDP. ATP + CDP <=> ADP + CTP (R00570, EC 2.7.4.6). Catalysed by nucleoside-diphosphate kinase: Tbon_02925.

[NAD biosynthesis, aspartate => quinolinate => NAD (module M00115, complete in this genome)]
(1) L-Aspartate => Iminoaspartate. L-Aspartate + Oxygen <=> Iminoaspartate + Hydrogen peroxide (R00481, EC 1.4.3.16). Catalysed by L-aspartate oxidase: Tbon_12825.
(2) Iminoaspartate => Quinolinate. Quinolinate + 2 H2O + Orthophosphate <=> Iminoaspartate + Glycerone phosphate (R04292, EC 2.5.1.72). Catalysed by quinolinate synthase: nadA (Tbon_12490).
(3) Quinolinate => Nicotinate D-ribonucleotide. Nicotinate D-ribonucleotide + Diphosphate + CO2 <=> Quinolinate + 5-Phospho-alpha-D-ribose 1-diphosphate (R03348, EC 2.4.2.19). Catalysed by nicotinate-nucleotide pyrophosphorylase (carboxylating): nadC (Tbon_12820).
(4) Nicotinate D-ribonucleotide => Deamino-NAD+. ATP + Nicotinate D-ribonucleotide <=> Diphosphate + Deamino-NAD+ (R03005, EC 2.7.7.18). Catalysed by nicotinate-nucleotide adenylyltransferase: nadD (Tbon_08440).
(5) Deamino-NAD+ => NAD+. ATP + Deamino-NAD+ + L-Glutamine + H2O <=> AMP + Diphosphate + NAD+ + L-Glutamate (R00257, EC 6.3.5.1). Catalysed by NAD+ synthase (glutamine-hydrolysing): Tbon_02895.

[Pantothenate biosynthesis, valine/L-aspartate => pantothenate (module M00119, complete in this genome)]
(1) L-Valine <=> 3-Methyl-2-oxobutanoic acid. L-Valine + 2-Oxoglutarate <=> 3-Methyl-2-oxobutanoic acid + L-Glutamate (R01214, EC 2.6.1.42). Catalysed by branched-chain amino acid aminotransferase: Tbon_00525.
(2) 3-Methyl-2-oxobutanoic acid => 2-Dehydropantoate. 5,10-Methylenetetrahydrofolate + 3-Methyl-2-oxobutanoic acid + H2O <=> Tetrahydrofolate + 2-Dehydropantoate (R01226, EC 2.1.2.11). Catalysed by 3-methyl-2-oxobutanoate hydroxymethyltransferase: panB (Tbon_06005).
(3) 2-Dehydropantoate => (R)-Pantoate. (R)-Pantoate + NADP+ <=> 2-Dehydropantoate + NADPH + H+ (R02472, EC 1.1.1.169). Catalysed by 2-dehydropantoate 2-reductase: Tbon_00740, Tbon_09055.
(4) New starting compound: L-Aspartate => beta-Alanine. L-Aspartate <=> beta-Alanine + CO2 (R00489, EC 4.1.1.11). Catalysed by aspartate 1-decarboxylase: Tbon_06010.
(5) (R)-Pantoate + beta-Alanine => Pantothenate. ATP + (R)-Pantoate + beta-Alanine <=> AMP + Diphosphate + Pantothenate (R02473, EC 6.3.2.1). Catalysed by pantoate--beta-alanine ligase: Tbon_06000.

[Coenzyme A biosynthesis, pantothenate => CoA (module M00120, complete in this genome)]
(1) Pantothenate => D-4'-Phosphopantothenate. ATP + Pantothenate <=> ADP + D-4'-Phosphopantothenate (R03018, EC 2.7.1.33). Catalysed by type III pantothenate kinase: Tbon_05165.
(2) D-4'-Phosphopantothenate => (R)-4'-Phosphopantothenoyl-L-cysteine. CTP + D-4'-Phosphopantothenate + L-Cysteine <=> CMP + Diphosphate + (R)-4'-Phosphopantothenoyl-L-cysteine (R04231, EC 6.3.2.5). Catalysed by phosphopantothenoylcysteine decarboxylase / phosphopantothenate---cysteine ligase: coaBC (Tbon_05160).
(3) (R)-4'-Phosphopantothenoyl-L-cysteine => Pantetheine 4'-phosphate. (R)-4'-Phosphopantothenoyl-L-cysteine <=> Pantetheine 4'-phosphate + CO2 (R03269, EC 4.1.1.36). Catalysed by phosphopantothenoylcysteine decarboxylase / phosphopantothenate---cysteine ligase: coaBC.
(4) Pantetheine 4'-phosphate => Dephospho-CoA. ATP + Pantetheine 4'-phosphate <=> Diphosphate + Dephospho-CoA (R03035, EC 2.7.7.3). Catalysed by pantetheine-phosphate adenylyltransferase: coaD (Tbon_13020).
(5) Dephospho-CoA => CoA. ATP + Dephospho-CoA <=> ADP + CoA (R00130, EC 2.7.1.24). Catalysed by dephospho-CoA kinase: Tbon_00375, Tbon_10730.

[Adenine ribonucleotide biosynthesis, IMP => ADP,ATP (module M00049, complete in this genome)]
(1) IMP => N6-(1,2-Dicarboxyethyl)-AMP. GTP + IMP + L-Aspartate <=> GDP + Orthophosphate + N6-(1,2-Dicarboxyethyl)-AMP (R01135, EC 6.3.4.4). Catalysed by adenylosuccinate synthase: Tbon_05670.
(2) N6-(1,2-Dicarboxyethyl)-AMP => AMP. N6-(1,2-Dicarboxyethyl)-AMP <=> Fumarate + AMP (R01083, EC 4.3.2.2). Catalysed by adenylosuccinate lyase: Tbon_11480.
(3) AMP => ADP. ATP + AMP <=> 2 ADP (R00127, EC 2.7.4.3). Catalysed by adenylate kinase: Tbon_09495.
(4) ADP => ATP. ATP + NDP <=> ADP + Nucleoside triphosphate (R00331, EC 2.7.4.6). Catalysed by nucleoside-diphosphate kinase: Tbon_02925.

[Lipoic acid biosynthesis, plants and bacteria, octanoyl-ACP => dihydrolipoyl-E2/H (module M00881, complete in this genome)]
(1) Octanoyl-[acp] => [Lipoyl-carrier protein E2]-N6-octanoyl-L-lysine. Octanoyl-[acp] + Lipoyl-carrier protein E2 <=> [Lipoyl-carrier protein E2]-N6-octanoyl-L-lysine + Acyl-carrier protein (R12427, EC 2.3.1.181). Catalysed by lipoyl(octanoyl) transferase: lipB (Tbon_01350).
(2) [Lipoyl-carrier protein E2]-N6-octanoyl-L-lysine => Enzyme N6-(dihydrolipoyl)lysine. [Lipoyl-carrier protein E2]-N6-octanoyl-L-lysine + [Fe-S] cluster scaffold protein carrying a [4Fe-4S]2+ cluster + 2 S-Adenosyl-L-methionine + 2 Reduced [2Fe-2S] ferredoxin + 8 H+ <=> Enzyme N6-(dihydrolipoyl)lysine + [Fe-S] cluster scaffold protein + 2 Hydrogen sulfide + 4 Fe2+ + 2 L-Methionine + 2 5'-Deoxyadenosine + 2 Oxidized [2Fe-2S] ferredoxin (R12423, EC 2.8.1.8). Catalysed by lipoyl synthase: lipA (Tbon_04695).
(3) From the substrate of step 1: Octanoyl-[acp] => [Glycine cleavage system H]-N6-octanoyl-L-lysine. Octanoyl-[acp] + Glycine cleavage system H <=> [Glycine cleavage system H]-N6-octanoyl-L-lysine + Acyl-carrier protein (R12428, EC 2.3.1.181). Catalysed by lipoyl(octanoyl) transferase: lipB.
(4) [Glycine cleavage system H]-N6-octanoyl-L-lysine => Dihydrolipoylprotein. [Glycine cleavage system H]-N6-octanoyl-L-lysine + [Fe-S] cluster scaffold protein carrying a [4Fe-4S]2+ cluster + 2 S-Adenosyl-L-methionine + 2 Reduced [2Fe-2S] ferredoxin + 8 H+ <=> Dihydrolipoylprotein + [Fe-S] cluster scaffold protein + 2 Hydrogen sulfide + 4 Fe2+ + 2 L-Methionine + 2 5'-Deoxyadenosine + 2 Oxidized [2Fe-2S] ferredoxin (R12424, EC 2.8.1.8). Catalysed by lipoyl synthase: lipA.

[Cobalamin biosynthesis, cobyrinate a,c-diamide => cobalamin (module M00122, partly present)]
(1) Cob(II)yrinate a,c diamide => Adenosyl cobyrinate a,c diamide. 2 ATP + 2 Cob(II)yrinate a,c diamide + [Reduced NADPH---hemoprotein reductase] <=> 2 Triphosphate + 2 Adenosyl cobyrinate a,c diamide + [Oxidized NADPH---hemoprotein reductase] (R12184, EC 2.5.1.17). Catalysed by cob(I)alamin adenosyltransferase: Tbon_00950; cob(I)alamin adenosyltransferase: cobO (Tbon_11030).
(2) Adenosyl cobyrinate a,c diamide => Adenosyl cobyrinate hexaamide. Adenosyl cobyrinate a,c diamide + 4 L-Glutamine + 4 ATP + 4 H2O <=> Adenosyl cobyrinate hexaamide + 4 L-Glutamate + 4 Orthophosphate + 4 ADP (R05225, EC 6.3.5.10). Catalysed by adenosylcobyric acid synthase: Tbon_11005.
(3) Adenosyl cobyrinate hexaamide => Adenosyl cobinamide. ATP + Adenosyl cobyrinate hexaamide + (R)-1-Aminopropan-2-ol <=> ADP + Orthophosphate + Adenosyl cobinamide (R07302, EC 6.3.1.10). Catalysed by adenosylcobinamide-phosphate synthase: cobD (Tbon_11015).
(4) Adenosyl cobinamide => Adenosyl cobinamide phosphate. Adenosyl cobinamide + ATP <=> Adenosyl cobinamide phosphate + ADP (R05221, EC 2.7.1.156). Catalysed by adenosylcobinamide kinase / adenosylcobinamide-phosphate guanylyltransferase: cobU (Tbon_11000). Alternatively: Adenosyl cobinamide + GTP <=> Adenosyl cobinamide phosphate + GDP (R06558, EC 2.7.1.156). Catalysed by adenosylcobinamide kinase / adenosylcobinamide-phosphate guanylyltransferase: cobU.
  Alternative to steps 3-4: Adenosyl cobyrinate hexaamide => Adenosyl cobinamide phosphate. Adenosyl cobyrinate hexaamide + D-1-Aminopropan-2-ol O-phosphate + ATP <=> Adenosyl cobinamide phosphate + ADP + Orthophosphate (R06529, EC 6.3.1.10). Catalysed by adenosylcobinamide-phosphate synthase: cobD.
(5) Adenosyl cobinamide phosphate => Adenosine-GDP-cobinamide. Adenosyl cobinamide phosphate + GTP <=> Adenosine-GDP-cobinamide + Diphosphate (R05222, EC 2.7.7.62). Catalysed by adenosylcobinamide kinase / adenosylcobinamide-phosphate guanylyltransferase: cobU.
(6) New starting compound: Dimethylbenzimidazole => N1-(5-Phospho-alpha-D-ribosyl)-5,6-dimethylbenzimidazole. Nicotinate D-ribonucleotide + Dimethylbenzimidazole <=> Nicotinate + N1-(5-Phospho-alpha-D-ribosyl)-5,6-dimethylbenzimidazole + H+ (R04148, EC 2.4.2.21). Catalysed by nicotinate-nucleotide--dimethylbenzimidazole phosphoribosyltransferase: cobT (Tbon_11025).
(7) N1-(5-Phospho-alpha-D-ribosyl)-5,6-dimethylbenzimidazole => alpha-Ribazole. Reaction R04594. No gene is listed for this step.
(8) Adenosine-GDP-cobinamide + alpha-Ribazole => Cobamide coenzyme. Cobamide coenzyme + GMP <=> Adenosine-GDP-cobinamide + alpha-Ribazole (R05223, EC 2.7.8.26). Catalysed by adenosylcobinamide-GDP ribazoletransferase: cobS (Tbon_11020).

[Menaquinone biosynthesis, chorismate (+ polyprenyl-PP) => menaquinol (module M00116, partly present)]
(1) Chorismate <=> Isochorismate (R01717, EC 5.4.4.2). Catalysed by menaquinone-specific isochorismate synthase: Tbon_12765.
(2) Isochorismate => 2-Succinyl-5-enolpyruvyl-6-hydroxy-3-cyclohexene-1-carboxylate. Isochorismate + 2-Oxoglutarate <=> 2-Succinyl-5-enolpyruvyl-6-hydroxy-3-cyclohexene-1-carboxylate + CO2 (R08165, EC 2.2.1.9). Catalysed by 2-succinyl-5-enolpyruvyl-6-hydroxy-3-cyclohexene-1-carboxylate synthase: menD (Tbon_12770).
(3) 2-Succinyl-5-enolpyruvyl-6-hydroxy-3-cyclohexene-1-carboxylate => (1R,6R)-6-Hydroxy-2-succinylcyclohexa-2,4-diene-1-carboxylate. 2-Succinyl-5-enolpyruvyl-6-hydroxy-3-cyclohexene-1-carboxylate <=> (1R,6R)-6-Hydroxy-2-succinylcyclohexa-2,4-diene-1-carboxylate + Pyruvate (R08166, EC 4.2.99.20). Catalysed by 2-succinyl-6-hydroxy-2,4-cyclohexadiene-1-carboxylate synthase: menH (Tbon_12775).
(4) (1R,6R)-6-Hydroxy-2-succinylcyclohexa-2,4-diene-1-carboxylate => 2-Succinylbenzoate. 2-Succinylbenzoate + H2O <=> (1R,6R)-6-Hydroxy-2-succinylcyclohexa-2,4-diene-1-carboxylate (R04031, EC 4.2.1.113). Catalysed by o-succinylbenzoate synthase: Tbon_12785.
(5) 2-Succinylbenzoate => 2-Succinylbenzoyl-CoA. ATP + 2-Succinylbenzoate + CoA <=> AMP + Diphosphate + 2-Succinylbenzoyl-CoA (R04030, EC 6.2.1.26). Catalysed by o-succinylbenzoate---CoA ligase: menE (Tbon_12790).
(6) 2-Succinylbenzoyl-CoA => 1,4-Dihydroxy-2-naphthoyl-CoA. 2-Succinylbenzoyl-CoA <=> 1,4-Dihydroxy-2-naphthoyl-CoA + H2O (R07263, EC 4.1.3.36). Catalysed by naphthoate synthase: menB (Tbon_12780).
(7) 1,4-Dihydroxy-2-naphthoyl-CoA => 1,4-Dihydroxy-2-naphthoate. Reaction R07262. No gene is listed for this step.
(8) 1,4-Dihydroxy-2-naphthoate + all-trans-Polyprenyl diphosphate => Demethylmenaquinol. all-trans-Polyprenyl diphosphate + 1,4-Dihydroxy-2-naphthoate <=> Demethylmenaquinol + Diphosphate + CO2 (R10757, EC 2.5.1.74). Catalysed by 1,4-dihydroxy-2-naphthoate polyprenyltransferase: menA (Tbon_06370), Tbon_07085.
(9) Demethylmenaquinol => Menaquinol. Demethylmenaquinol + S-Adenosyl-L-methionine <=> Menaquinol + S-Adenosyl-L-homocysteine (R09736, EC 2.1.1.163). Catalysed by demethylmenaquinone methyltransferase / 2-methoxy-6-polyprenyl-1,4-benzoquinol methylase: Tbon_07090.

[Pimeloyl-ACP biosynthesis, BioC-BioH pathway, malonyl-ACP => pimeloyl-ACP (module M00572, partly present)]
(1) Malonyl-[acyl-carrier protein] => Malonyl-[acp] methyl ester. Reaction R09543. No gene is listed for this step.
(2) Malonyl-[acp] methyl ester => 3-Ketoglutaryl-[acp] methyl ester. Malonyl-[acp] methyl ester + Malonyl-[acyl-carrier protein] <=> 3-Ketoglutaryl-[acp] methyl ester + CO2 + Acyl-carrier protein (R10115, EC 2.3.1.179). Catalysed by 3-oxoacyl-[acyl-carrier-protein] synthase II: Tbon_05530, fabF (Tbon_07245), fabF (Tbon_10330), fabF (Tbon_11335), fabF (Tbon_11340).
(3) 3-Ketoglutaryl-[acp] methyl ester => 3-Hydroxyglutaryl-[acp] methyl ester. 3-Ketoglutaryl-[acp] methyl ester + NADPH + H+ <=> 3-Hydroxyglutaryl-[acp] methyl ester + NADP+ (R10116, EC 1.1.1.100). Catalysed by 3-oxoacyl-[acyl-carrier protein] reductase: Tbon_01310, fabG (Tbon_01795), Tbon_11965.
(4) 3-Hydroxyglutaryl-[acp] methyl ester => Enoylglutaryl-[acp] methyl ester. 3-Hydroxyglutaryl-[acp] methyl ester <=> Enoylglutaryl-[acp] methyl ester + H2O (R10117, EC 4.2.1.59). Catalysed by 3-hydroxyacyl-[acyl-carrier-protein] dehydratase: fabZ (Tbon_12725).
(5) Enoylglutaryl-[acp] methyl ester => Glutaryl-[acp] methyl ester. Enoylglutaryl-[acp] methyl ester + NADPH + H+ <=> Glutaryl-[acp] methyl ester + NADP+ (R10118, EC 1.3.1.10). Catalysed by enoyl-[acyl-carrier protein] reductase I: Tbon_05105.
(6) Glutaryl-[acp] methyl ester => 3-Ketopimeloyl-[acp] methyl ester. Glutaryl-[acp] methyl ester + Malonyl-[acyl-carrier protein] <=> 3-Ketopimeloyl-[acp] methyl ester + CO2 + Acyl-carrier protein (R10119, EC 2.3.1.179). Catalysed by 3-oxoacyl-[acyl-carrier-protein] synthase II: Tbon_05530, fabF.
(7) 3-Ketopimeloyl-[acp] methyl ester => 3-Hydroxypimeloyl-[acp] methyl ester. 3-Ketopimeloyl-[acp] methyl ester + NADPH + H+ <=> 3-Hydroxypimeloyl-[acp] methyl ester + NADP+ (R10120, EC 1.1.1.100). Catalysed by 3-oxoacyl-[acyl-carrier protein] reductase: Tbon_01310, fabG, Tbon_11965.
(8) 3-Hydroxypimeloyl-[acp] methyl ester => Enoylpimeloyl-[acp] methyl ester. 3-Hydroxypimeloyl-[acp] methyl ester <=> Enoylpimeloyl-[acp] methyl ester + H2O (R10121, EC 4.2.1.59). Catalysed by 3-hydroxyacyl-[acyl-carrier-protein] dehydratase: fabZ.
(9) Enoylpimeloyl-[acp] methyl ester => Pimeloyl-[acyl-carrier protein] methyl ester. Enoylpimeloyl-[acp] methyl ester + NADPH + H+ <=> Pimeloyl-[acyl-carrier protein] methyl ester + NADP+ (R10122, EC 1.3.1.10). Catalysed by enoyl-[acyl-carrier protein] reductase I: Tbon_05105.
(10) Pimeloyl-[acyl-carrier protein] methyl ester => Pimeloyl-[acyl-carrier protein]. Reaction R09725. No gene is listed for this step.

[Siroheme biosynthesis, glutamyl-tRNA => siroheme (module M00846, partly present)]
(1) L-Glutamyl-tRNA(Glu) => (S)-4-Amino-5-oxopentanoate. L-Glutamyl-tRNA(Glu) + NADPH + H+ <=> (S)-4-Amino-5-oxopentanoate + tRNA(Glu) + NADP+ (R04109, EC 1.2.1.70). Catalysed by glutamyl-tRNA reductase: Tbon_00560, Tbon_08655.
(2) (S)-4-Amino-5-oxopentanoate => 5-Aminolevulinate. 5-Aminolevulinate <=> (S)-4-Amino-5-oxopentanoate (R02272, EC 5.4.3.8). Catalysed by glutamate-1-semialdehyde 2,1-aminomutase: Tbon_08690, Tbon_11280.
(3) 5-Aminolevulinate => Porphobilinogen. 2 5-Aminolevulinate <=> Porphobilinogen + 2 H2O (R00036, EC 4.2.1.24). Catalysed by porphobilinogen synthase: hemB (Tbon_13495).
(4) Porphobilinogen => Hydroxymethylbilane. 4 Porphobilinogen + H2O <=> Hydroxymethylbilane + 4 Ammonia (R00084, EC 2.5.1.61). Catalysed by hydroxymethylbilane synthase: hemC (Tbon_08695).
(5) Hydroxymethylbilane => Uroporphyrinogen III. Hydroxymethylbilane <=> Uroporphyrinogen III + H2O (R03165, EC 4.2.1.75). Catalysed by uroporphyrinogen III methyltransferase / synthase: cobA (Tbon_08675).
(6) Uroporphyrinogen III => Precorrin 2. 2 S-Adenosyl-L-methionine + Uroporphyrinogen III <=> 2 S-Adenosyl-L-homocysteine + Precorrin 2 (R03194, EC 2.1.1.107). Catalysed by uroporphyrinogen III methyltransferase / synthase: cobA.
(7) Precorrin 2 => Sirohydrochlorin. Precorrin 2 + NAD+ <=> Sirohydrochlorin + NADH + H+ (R03947, EC 1.3.1.76). Catalysed by precorrin-2 dehydrogenase: Tbon_08680.
(8) Sirohydrochlorin => Siroheme. Reaction R02864. No gene is listed for this step.

[De novo pyrimidine biosynthesis, glutamine (+ PRPP) => UMP (module M00051, partly present)]
(1) L-Glutamine => Carbamoyl phosphate. 2 ATP + L-Glutamine + HCO3- + H2O <=> 2 ADP + Orthophosphate + L-Glutamate + Carbamoyl phosphate (R00575, EC 6.3.5.5). Catalysed by carbamoyl-phosphate synthase large subunit: carB (Tbon_01005); carbamoyl-phosphate synthase small subunit: carA (Tbon_00995).
(2) Carbamoyl phosphate => N-Carbamoyl-L-aspartate. Carbamoyl phosphate + L-Aspartate <=> Orthophosphate + N-Carbamoyl-L-aspartate (R01397, EC 2.1.3.2). Catalysed by aspartate carbamoyltransferase catalytic subunit: Tbon_00985.
(3) N-Carbamoyl-L-aspartate => (S)-Dihydroorotate. (S)-Dihydroorotate + H2O <=> N-Carbamoyl-L-aspartate (R01993, EC 3.5.2.3). Catalysed by dihydroorotase: Tbon_00990.
(4) (S)-Dihydroorotate => Orotate. (S)-Dihydroorotate + NAD+ <=> Orotate + H+ + NADH (R01869, EC 1.3.1.14). Catalysed by dihydroorotate dehydrogenase electron transfer subunit: Tbon_01010; dihydroorotate dehydrogenase (NAD+) catalytic subunit: Tbon_12940.
(5) Orotate + 5-Phospho-alpha-D-ribose 1-diphosphate => Orotidine 5'-phosphate. Orotidine 5'-phosphate + Diphosphate <=> Orotate + 5-Phospho-alpha-D-ribose 1-diphosphate (R01870, EC 2.4.2.10). Catalysed by orotate phosphoribosyltransferase: Tbon_03540, Tbon_09340.
(6) Orotidine 5'-phosphate => UMP. Orotidine 5'-phosphate <=> UMP + CO2 (R00965, EC 4.1.1.23). Catalysed by orotidine-5'-phosphate decarboxylase: pyrF (Tbon_00895).

[F420 biosynthesis, archaea (module M00378, partly present)]
(1) 5-Amino-6-(1-D-ribitylamino)uracil => 5-Amino-5-(4-hydroxybenzyl)-6-(D-ribitylimino)-5,6-dihydrouracil. Reaction R12161. No gene is listed for this step.
(2) 5-Amino-5-(4-hydroxybenzyl)-6-(D-ribitylimino)-5,6-dihydrouracil => 7,8-Didemethyl-8-hydroxy-5-deazariboflavin. Reaction R12162. No gene is listed for this step.
(3) New starting compound: (2S)-2-Phospholactate => (2S)-Lactyl-2-diphospho-5'-guanosine. (2S)-2-Phospholactate + GTP <=> (2S)-Lactyl-2-diphospho-5'-guanosine + Diphosphate (R09397, EC 2.7.7.68). Catalysed by 2-phospho-L-lactate/phosphoenolpyruvate guanylyltransferase: cofC (Tbon_06690).
(4) (2S)-Lactyl-2-diphospho-5'-guanosine + 7,8-Didemethyl-8-hydroxy-5-deazariboflavin => Coenzyme F420-0. 7,8-Didemethyl-8-hydroxy-5-deazariboflavin + (2S)-Lactyl-2-diphospho-5'-guanosine <=> Coenzyme F420-0 + GMP (R09398, EC 2.7.8.28). Catalysed by LPPG:FO 2-phospho-L-lactate transferase: Tbon_06685.
(5) Coenzyme F420-0 => Coenzyme F420-1. Coenzyme F420-0 + GTP + L-Glutamate <=> Coenzyme F420-1 + GDP + Orthophosphate (R09399, EC 6.3.2.31). Catalysed by coenzyme F420-0:L-glutamate ligase / coenzyme F420-1:gamma-L-glutamate ligase: cofE (Tbon_12165).
(6) Coenzyme F420-1 => Coenzyme F420. Coenzyme F420-1 + GTP + L-Glutamate <=> Coenzyme F420 + GDP + Orthophosphate (R09400, EC 6.3.2.34). Catalysed by coenzyme F420-0:L-glutamate ligase / coenzyme F420-1:gamma-L-glutamate ligase: cofE.

[Molybdenum cofactor biosynthesis, GTP => molybdenum cofactor (module M00880, partly present)]
(1) GTP => (8S)-3',8-Cyclo-7,8-dihydroguanosine 5'-triphosphate. GTP + S-Adenosyl-L-methionine + Reduced acceptor <=> (8S)-3',8-Cyclo-7,8-dihydroguanosine 5'-triphosphate + 5'-Deoxyadenosine + L-Methionine + Acceptor (R09394, EC 4.1.99.22). Catalysed by GTP 3',8-cyclase: moaA (Tbon_03100).
(2) (8S)-3',8-Cyclo-7,8-dihydroguanosine 5'-triphosphate => Precursor Z. (8S)-3',8-Cyclo-7,8-dihydroguanosine 5'-triphosphate + H2O <=> Precursor Z + Diphosphate (R11372, EC 4.6.1.17). Catalysed by cyclic pyranopterin monophosphate synthase: moaC (Tbon_08435).
(3) Precursor Z => Molybdopterin. Precursor Z + 2 Thiocarboxy-[sulfur-carrier protein] <=> Molybdopterin + 2 Sulfur-carrier protein (R09395, EC 2.8.1.12). Catalysed by molybdopterin synthase catalytic subunit: Tbon_08985.
(4) Molybdopterin => Adenylated molybdopterin. Reaction R09726. No gene is listed for this step.
(5) Adenylated molybdopterin => Molybdoenzyme molybdenum cofactor. Adenylated molybdopterin + Molybdate <=> Molybdoenzyme molybdenum cofactor + AMP + H2O (R09735, EC 2.10.1.1). Catalysed by molybdopterin molybdotransferase: Tbon_03635.

[C1-unit interconversion, prokaryotes (module M00140, partly present)]
(1) Tetrahydrofolate => 5,10-Methylenetetrahydrofolate. 5,10-Methylenetetrahydrofolate + Glycine + H2O <=> Tetrahydrofolate + L-Serine (R00945, EC 2.1.2.1). Catalysed by glycine hydroxymethyltransferase: Tbon_04535.
(2) 5,10-Methylenetetrahydrofolate <=> 5,10-Methenyltetrahydrofolate. 5,10-Methylenetetrahydrofolate + NADP+ <=> 5,10-Methenyltetrahydrofolate + NADPH (R01220, EC 1.5.1.5). Catalysed by methylenetetrahydrofolate dehydrogenase (NADP+) / methenyltetrahydrofolate cyclohydrolase: Tbon_10315.
(3) 5,10-Methenyltetrahydrofolate <=> 10-Formyltetrahydrofolate. 5,10-Methenyltetrahydrofolate + H2O <=> 10-Formyltetrahydrofolate + H+ (R01655, EC 3.5.4.9). Catalysed by methylenetetrahydrofolate dehydrogenase (NADP+) / methenyltetrahydrofolate cyclohydrolase: Tbon_10315.
(4) 10-Formyltetrahydrofolate => Tetrahydrofolate. Reaction R00943. No gene is listed for this step.

[Further reactions]
  Sirohydrochlorin => Cobalt-sirohydrochlorin. Sirohydrochlorin + Cobalt ion <=> Cobalt-sirohydrochlorin + 2 H+ (R05807, EC 4.99.1.3). Catalysed by sirohydrochlorin cobaltochelatase: Tbon_08685.
  Cobyrinate => Cob(II)yrinate a,c diamide. Cobyrinate + 2 L-Glutamine + 2 ATP + 2 H2O <=> Cob(II)yrinate a,c diamide + 2 L-Glutamate + 2 ADP + 2 Orthophosphate (R05815, EC 6.3.5.11). Catalysed by cobyrinic acid a,c-diamide synthase: Tbon_05970.
  Hydrogenobyrinate => Hydrogenobyrinate a,c diamide. Hydrogenobyrinate + 2 L-Glutamine + 2 ATP + 2 H2O <=> Hydrogenobyrinate a,c diamide + 2 Orthophosphate + 2 L-Glutamate + 2 ADP (R05224, EC 6.3.5.9). Catalysed by cobyrinic acid a,c-diamide synthase: Tbon_05970.
  L-Glutamate => L-Glutamyl-tRNA(Glu). tRNA(Glu) + L-Glutamate + ATP <=> L-Glutamyl-tRNA(Glu) + Diphosphate + AMP (R05578, EC 6.1.1.17). Catalysed by glutamyl-tRNA synthetase: Tbon_12220.
  2-Methoxy-6-all-trans-polyprenyl-1,4-benzoquinol => 5-Methoxy-2-methyl-3-(all-trans-polyprenyl)benzene-1,4-diol. S-Adenosyl-L-methionine + 2-Methoxy-6-all-trans-polyprenyl-1,4-benzoquinol <=> S-Adenosyl-L-homocysteine + 5-Methoxy-2-methyl-3-(all-trans-polyprenyl)benzene-1,4-diol (R09737, EC 2.1.1.201). Catalysed by demethylmenaquinone methyltransferase / 2-methoxy-6-polyprenyl-1,4-benzoquinol methylase: Tbon_07090.
  3-Hydroxy-L-kynurenine => 3-Hydroxyanthranilate. 3-Hydroxy-L-kynurenine + H2O <=> 3-Hydroxyanthranilate + L-Alanine (R02668, EC 3.7.1.3). Catalysed by kynureninase: Tbon_13415.
  D-Mannose 1-phosphate => GDP-mannose. GTP + D-Mannose 1-phosphate <=> Diphosphate + GDP-mannose (R00885, EC 2.7.7.13). Catalysed by mannose-1-phosphate guanylyltransferase: Tbon_02765.
  6-(Hydroxymethyl)-7,8-dihydropterin => Dihydropteroate. 6-(Hydroxymethyl)-7,8-dihydropterin + 4-Aminobenzoate <=> Dihydropteroate + H2O (R03066, EC 2.5.1.15). Catalysed by dihydropteroate synthase: folP (Tbon_03250), folP (Tbon_03550).
  6-Hydroxymethyl-7,8-dihydropterin diphosphate => Dihydropteroate. 6-Hydroxymethyl-7,8-dihydropterin diphosphate + 4-Aminobenzoate <=> Diphosphate + Dihydropteroate (R03067, EC 2.5.1.15). Catalysed by dihydropteroate synthase: folP.
  Dihydropteroate => Dihydrofolate. ATP + Dihydropteroate + L-Glutamate <=> ADP + Orthophosphate + Dihydrofolate (R02237, EC 6.3.2.12, 6.3.2.17). Catalysed by dihydrofolate synthase / folylpolyglutamate synthase: Tbon_03190.
  D-Glucose 1-phosphate => UDP-glucose. UTP + D-Glucose 1-phosphate <=> Diphosphate + UDP-glucose (R00289, EC 2.7.7.9). Catalysed by UTP--glucose-1-phosphate uridylyltransferase: Tbon_10600.
  UDP-glucose => UDP-glucuronate. UDP-glucose + H2O + 2 NAD+ <=> UDP-glucuronate + 2 NADH + 2 H+ (R00286, EC 1.1.1.22). Catalysed by UDPglucose 6-dehydrogenase: Tbon_10040.
  L-Gulonate => L-Gulono-1,4-lactone. L-Gulono-1,4-lactone + H2O <=> L-Gulonate (R02933, EC 3.1.1.17). Catalysed by gluconolactonase: Tbon_01330.
  Thiamine => Thiamin diphosphate. ATP + Thiamine <=> AMP + Thiamin diphosphate (R00619, EC 2.7.6.2). Catalysed by thiamine pyrophosphokinase: Tbon_03930.
  (2R)-O-Phospho-3-sulfolactate => (2R)-3-Sulfolactate. (2R)-O-Phospho-3-sulfolactate + H2O <=> (2R)-3-Sulfolactate + Orthophosphate (R05789, EC 3.1.3.71). Catalysed by 2-phosphosulfolactate phosphatase: Tbon_00905.
  D-Ribose 5-phosphate + D-Glyceraldehyde 3-phosphate + L-Glutamine => Pyridoxal phosphate. D-Ribose 5-phosphate + D-Glyceraldehyde 3-phosphate + L-Glutamine <=> Pyridoxal phosphate + L-Glutamate + 3 H2O + Orthophosphate (R10089, EC 4.3.3.6). Catalysed by pyridoxal 5'-phosphate synthase pdxS subunit: pdxS (Tbon_08045); pyridoxal 5'-phosphate synthase pdxT subunit: pdxT (Tbon_06845).
  Phylloquinone => Phylloquinol. Phylloquinone + NADH + H+ <=> Phylloquinol + NAD+ (R03816, EC 1.6.5.2). Catalysed by NAD(P)H dehydrogenase (quinone): Tbon_12115.
  Heme => Heme O. Heme + H2O + trans,trans-Farnesyl diphosphate <=> Heme O + Diphosphate (R07411, EC 2.5.1.141). Catalysed by heme o synthase: Tbon_11570.
  Heme O => Heme A. Heme O + H2O + 2 Acceptor <=> Heme A + 2 Reduced acceptor (R07412, EC 1.17.99.9). Catalysed by heme a synthase: Tbon_11575.
  GTP => 7,8-Dihydroneopterin 3'-triphosphate. GTP + H2O <=> 7,8-Dihydroneopterin 3'-triphosphate + Formate (R00424, EC 3.5.4.16). Catalysed by GTP cyclohydrolase IA: folE (Tbon_09095).
  7,8-Dihydroneopterin 3'-triphosphate => 6-Pyruvoyltetrahydropterin. 7,8-Dihydroneopterin 3'-triphosphate <=> 6-Pyruvoyltetrahydropterin + Triphosphate (R04286, EC 4.2.3.12). Catalysed by 6-pyruvoyltetrahydropterin/6-carboxytetrahydropterin synthase: Tbon_01065, Tbon_03575.
  Menaquinone => Menaquinol. Menaquinone + H+ + NADH <=> Menaquinol + NAD+ (R02964, EC 1.6.5.2). Catalysed by NAD(P)H dehydrogenase (quinone): Tbon_12115.
  NAD+ => NADP+. ATP + NAD+ <=> ADP + NADP+ (R00104, EC 2.7.1.23). Catalysed by NAD+ kinase: Tbon_01500.
  Tetrahydrofolate <=> THF-L-glutamate. ATP + Tetrahydrofolate + L-Glutamate <=> ADP + Orthophosphate + THF-L-glutamate (R00942, EC 6.3.2.17). Catalysed by dihydrofolate synthase / folylpolyglutamate synthase: Tbon_03190.
  Enzyme N6-(dihydrolipoyl)lysine <=> Enzyme N6-(lipoyl)lysine. Enzyme N6-(dihydrolipoyl)lysine + NAD+ <=> Enzyme N6-(lipoyl)lysine + NADH + H+ (R07618, EC 1.8.1.4). Catalysed by dihydrolipoyl dehydrogenase: Tbon_07715, lpdA (Tbon_11270).
  L-Methionine => S-Adenosyl-L-methionine. Orthophosphate + Diphosphate + S-Adenosyl-L-methionine <=> ATP + L-Methionine + H2O (R00177, EC 2.5.1.6). Catalysed by S-adenosylmethionine synthetase: Tbon_02770.
  Cob(I)alamin => Cobamide coenzyme. ATP + Cob(I)alamin <=> Triphosphate + Cobamide coenzyme (R01492, EC 2.5.1.17). Catalysed by cob(I)alamin adenosyltransferase: Tbon_00950; cob(I)alamin adenosyltransferase: cobO.
  L-Cysteine => [Enzyme]-S-sulfanylcysteine. [Enzyme]-cysteine + L-Cysteine <=> [Enzyme]-S-sulfanylcysteine + L-Alanine (R07460, EC 2.8.1.7). Catalysed by cysteine desulfurase: Tbon_04045, Tbon_11325.
  THF-polyglutamate <=> THF-polyglutamate. ATP + THF-polyglutamate(n) + L-Glutamate <=> ADP + Orthophosphate + THF-polyglutamate(n+1) (R04241, EC 6.3.2.17). Catalysed by dihydrofolate synthase / folylpolyglutamate synthase: Tbon_03190.

[Other genes on the map]
  folK (Tbon_03245): 2-amino-4-hydroxy-6-hydroxymethyldihydropteridine diphosphokinase [K00950; EC 2.7.6.3]

[Modules complete in this genome]
  Riboflavin biosynthesis, plants and bacteria, GTP => riboflavin/FMN/FAD (M00125)
  Adenine ribonucleotide biosynthesis, IMP => ADP,ATP (M00049)
  Pyrimidine ribonucleotide biosynthesis, UMP => UDP/UTP,CDP/CTP (M00052)
  NAD biosynthesis, aspartate => quinolinate => NAD (M00115)
  Pantothenate biosynthesis, valine/L-aspartate => pantothenate (M00119)
  Coenzyme A biosynthesis, pantothenate => CoA (M00120)
  Lipoic acid biosynthesis, plants and bacteria, octanoyl-ACP => dihydrolipoyl-E2/H (M00881)
  Pyridoxal phosphate biosynthesis, R5P + glyceraldehyde-3P + glutamine => pyridoxal-P (M00916)
